One subsystem of KBase model GCF_000177535.2, a genome-scale metabolic model of Corynebacterium resistens DSM 45100: 6 reactions and 7 genes.
The model file names no subsystems; reactions are grouped by the subsystem or pathway that their identifiers have in BiGG, VMH, KEGG or MetaCyc, so a group may be only a fragment of its pathway.

1. succinate dehyrdogenase
   FADH2 + Ubiquinone-8 → FAD + H+ + Ubiquinol-8  (cytosol)
   Genes: CRES_RS10210 and CRES_RS10205

2. quinone reductase, EC 1.6.5.2, 1.6.5.3
   NADH + H+ + 2-Demethylmenaquinone 8 → NAD + 2-Demethylmenaquinol 8  (cytosol)
   Genes: CRES_RS05150

3. lactate oxidation, EC 1.1.2.3
   L-Lactate + Ubiquinone-8 → Pyruvate + Ubiquinol-8  (cytosol)
   Genes: CRES_RS02650

4. NADH dehydrogenase (menaquinone-8 & 0 protons), EC 1.6.5.3
   NADH + H+ + Menaquinone 8 → NAD + Menaquinol 8  (cytosol)
   Genes: CRES_RS05150

5. cytochrome oxidase bd (menaquinol-8: 2 protons)
   0.5 O2 [cytosol] + 2 H+ [cytosol] + Menaquinol 8 [cytosol] → H2O [cytosol] + 2 H+ [extracellular space] + Menaquinone 8 [cytosol]
   Genes: CRES_RS03935 or CRES_RS03930 or CRES_RS10215

6. L-Lactate dehydrogenase (menaquinone), EC 1.1.2.3
   L-Lactate + Menaquinone 8 → Pyruvate + Menaquinol 8  (cytosol)
   Genes: CRES_RS02650

Subsystem: Oxidative Phosphorylation